Cardiolipin Biosynthesis CL(i-13:0/18:2(9Z,11Z)/a-25:0/i-17:0)[rac] (PW625404)

Organism: Rattus norvegicus
Category: Metabolic
Propagated by homology from PW359611

Summary
Cardiolipin (CL) is an important component of the inner mitochondrial membrane where it constitutes about 20% of the total lipid composition. It is essential for the optimal function of numerous enzymes that are involved in mitochondrial energy metabolism (Wikipedia). Cardiolipin biosynthesis occurs mainly in the mitochondria, but there also exists an alternative synthesis route for CDP-diacylglycerol that takes place in the endoplasmic reticulum. This second route may supplement this pathway. All membrane-localized enzymes are coloured dark green in the image. First, dihydroxyacetone phosphate (or glycerone phosphate) from glycolysis is used by the cytosolic enzyme glycerol-3-phosphate dehydrogenase [NAD(+)] to synthesize sn-glycerol 3-phosphate. Second, the mitochondrial outer membrane enzyme glycerol-3-phosphate acyltransferase esterifies an acyl-group to the sn-1 position of sn-glycerol 3-phosphate to form 1-acyl-sn-glycerol 3-phosphate (lysophosphatidic acid or LPA). Third, the enzyme 1-acyl-sn-glycerol-3-phosphate acyltransferase converts LPA into phosphatidic acid (PA or 1,2-diacyl-sn-glycerol 3-phosphate) by esterifying an acyl-group to the sn-2 position of the glycerol backbone. PA is then transferred to the inner mitochondrial membrane to continue cardiolipin synthesis. Fourth, magnesium-dependent phosphatidate cytidylyltransferase catalyzes the conversion of PA into CDP-diacylglycerol. Fifth, CDP-diacylglycerol--glycerol-3-phosphate 3-phosphatidyltransferase synthesizes phosphatidylglycerophosphate (PGP). Sixth, phosphatidylglycerophosphatase and protein-tyrosine phosphatase dephosphorylates PGP to form phosphatidylglycerol (PG). Last, cardiolipin synthase catalyzes the synthesis of cardiolipin by transferring a phosphatidyl group from a second CDP-diacylglycerol to PG. It requires a divalent metal cation cofactor.

Reactions among these elements
1. Dihydroxyacetone phosphate + NADH => Glycerol 3-phosphate + NAD; catalysed by Glycerol-3-phosphate dehydrogenase [NAD(+)], cytoplasmic
2. Isotridecanoyl-CoA + Glycerol 3-phosphate => Coenzyme A + LysoPA(i-13:0/0:0); catalysed by Glycerol-3-phosphate acyltransferase
3. LysoPA(i-13:0/0:0) + (9Z,11Z)-Octadecadienoyl-CoA => PA(i-13:0/18:2(9Z,11Z)) + Coenzyme A; catalysed by 1-Acyl-sn-glycerol-3-phosphate acyltransferase epsilon
4. Cytidine triphosphate + PA(i-13:0/18:2(9Z,11Z)) => Pyrophosphate + CDP-DG(i-13:0/18:2(9Z,11Z)); catalysed by Phosphatidate cytidylyltransferase 2
5. CDP-DG(i-13:0/18:2(9Z,11Z)) + Glycerol 3-phosphate => PGP(i-13:0/18:2(9Z,11Z)) + Cytidine monophosphate; catalysed by CDP-diacylglycerol--glycerol-3-phosphate 3-phosphatidyltransferase, mitochondrial

Proteins
Glycerol-3-phosphate dehydrogenase [NAD(+)], cytoplasmic (Gpd1, Q5I0F4); Phosphatidate cytidylyltransferase 2 (Cds2, Q91XU8); Phosphatidylglycerophosphatase and protein-tyrosine phosphatase 1 (Ptpmt1, P0C089); Glycerol-3-phosphate acyltransferase; 1-Acyl-sn-glycerol-3-phosphate acyltransferase epsilon; CDP-diacylglycerol--glycerol-3-phosphate 3-phosphatidyltransferase, mitochondrial; Cardiolipin synthase

Genes in the diagram
Gpd1l, Gpat2, Agpat3, Pgs1, Crls1

Metabolites
(9Z,11Z)-Octadecadienoyl-CoA; CDP-DG(a-25:0/i-17:0); CDP-DG(i-13:0/18:2(9Z,11Z)); Coenzyme A; Cytidine monophosphate; Cytidine triphosphate; Dihydroxyacetone phosphate; Glycerol 3-phosphate; Hydrogen Ion; Isotridecanoyl-CoA; LysoPA(i-13:0/0:0); NAD; NADH; PA(i-13:0/18:2(9Z,11Z)); PG(16:0/16:0); PGP(i-13:0/18:2(9Z,11Z)); Phosphate; Pyrophosphate; Water